# Pentose phosphate pathway - Salmonella enterica subsp. enterica serovar Enteritidis OLF-SE1-1019-1
KEGG pathway senl00030
Organism: Salmonella enterica subsp. enterica serovar Enteritidis OLF-SE1-1019-1 (Prokaryotes > Bacteria > Enterobacteria > Salmonella)
The steps and any description are KEGG's general ones. This genome's genes are matched to them by orthology.
Class: Metabolism > Carbohydrate metabolism

The pentose phosphate pathway is a process of glucose turnover that produces NADPH as reducing equivalents and pentoses as essential parts of nucleotides. There are two different phases in the pathway. One is irreversible oxidative phase in which glucose-6P is converted to ribulose-5P by oxidative decarboxylation, and NADPH is generated. The other is reversible non-oxidative phase in which phosphorylated sugars are interconverted to generate xylulose-5P, ribulose-5P, and ribose-5P. Phosphoribosyl pyrophosphate (PRPP) formed from ribose-5P is an activated compound used in the biosynthesis of histidine and purine/pyrimidine nucleotides. This pathway map also shows the Entner-Doudoroff pathway where 6-P-gluconate is dehydrated and then cleaved into pyruvate and glyceraldehyde-3P.

Pentose phosphate pathway (Pentose phosphate cycle) (module M00004, complete in this genome):
(1) beta-D-Glucose 6-phosphate => D-Glucono-1,5-lactone 6-phosphate. beta-D-Glucose 6-phosphate + NADP+ <=> D-Glucono-1,5-lactone 6-phosphate + NADPH + H+ (R02736, EC 1.1.1.363, 1.1.1.49). Catalysed by glucose-6-phosphate 1-dehydrogenase: IY59_05885. Alternatively: beta-D-Glucose 6-phosphate + NAD+ <=> D-Glucono-1,5-lactone 6-phosphate + NADH + H+ (R10907, EC 1.1.1.363). Catalysed by glucose-6-phosphate 1-dehydrogenase: IY59_05885.
(2) D-Glucono-1,5-lactone 6-phosphate => 6-Phospho-D-gluconate. D-Glucono-1,5-lactone 6-phosphate + H2O <=> 6-Phospho-D-gluconate (R02035, EC 3.1.1.31). Catalysed by 6-phosphogluconolactonase: IY59_03850.
(3) 6-Phospho-D-gluconate => D-Ribulose 5-phosphate. 6-Phospho-D-gluconate + NADP+ <=> D-Ribulose 5-phosphate + CO2 + NADPH + H+ (R01528, EC 1.1.1.44). Catalysed by 6-phosphogluconate dehydrogenase: IY59_10790. Alternatively: 6-Phospho-D-gluconate + NAD+ <=> D-Ribulose 5-phosphate + CO2 + NADH + H+ (R10221, EC 1.1.1.343). Catalysed by 6-phosphogluconate dehydrogenase: IY59_10790.
(4) D-Ribulose 5-phosphate <=> D-Xylulose 5-phosphate (R01529, EC 5.1.3.1). Catalysed by ribulose-phosphate 3-epimerase: IY59_17510, IY59_20500.
(5) From the product of step 3: D-Ribulose 5-phosphate <=> D-Ribose 5-phosphate. D-Ribose 5-phosphate <=> D-Ribulose 5-phosphate (R01056, EC 5.3.1.6). Catalysed by ribose 5-phosphate isomerase A: IY59_15375.
(6) D-Ribose 5-phosphate + D-Xylulose 5-phosphate <=> Sedoheptulose 7-phosphate + D-Glyceraldehyde 3-phosphate. Sedoheptulose 7-phosphate + D-Glyceraldehyde 3-phosphate <=> D-Ribose 5-phosphate + D-Xylulose 5-phosphate (R01641, EC 2.2.1.1). Catalysed by transketolase: IY59_12070, IY59_12075, IY59_12785, IY59_15440.
(7) Sedoheptulose 7-phosphate + D-Glyceraldehyde 3-phosphate <=> D-Erythrose 4-phosphate + D-Fructose 6-phosphate (R08575, EC 2.2.1.2). Catalysed by transaldolase: IY59_00035, IY59_12780.
(8) D-Erythrose 4-phosphate + D-Xylulose 5-phosphate <=> D-Fructose 6-phosphate + D-Glyceraldehyde 3-phosphate. D-Fructose 6-phosphate + D-Glyceraldehyde 3-phosphate <=> D-Erythrose 4-phosphate + D-Xylulose 5-phosphate (R01067, EC 2.2.1.1). Catalysed by transketolase: IY59_12070, IY59_12075, IY59_12785, IY59_15440.
(9) D-Fructose 6-phosphate <=> alpha-D-Glucose 6-phosphate. alpha-D-Glucose 6-phosphate <=> D-Fructose 6-phosphate (R13199, EC 5.3.1.9). Catalysed by glucose-6-phosphate isomerase: pgi (IY59_21145).
(10) alpha-D-Glucose 6-phosphate <=> beta-D-Glucose 6-phosphate (R02739, EC 5.3.1.9). Catalysed by glucose-6-phosphate isomerase: pgi.

Entner-Doudoroff pathway, glucose-6P => glyceraldehyde-3P + pyruvate (module M00008, complete in this genome):
(1) beta-D-Glucose 6-phosphate => D-Glucono-1,5-lactone 6-phosphate. Reaction R02736 (IY59_05885), as in step 1 of module M00004.
(2) D-Glucono-1,5-lactone 6-phosphate => 6-Phospho-D-gluconate. Reaction R02035 (IY59_03850), as in step 2 of module M00004.
(3) 6-Phospho-D-gluconate => 2-Dehydro-3-deoxy-6-phospho-D-gluconate. 6-Phospho-D-gluconate <=> 2-Dehydro-3-deoxy-6-phospho-D-gluconate + H2O (R02036, EC 4.2.1.12). Catalysed by phosphogluconate dehydratase: IY59_05890.
(4) 2-Dehydro-3-deoxy-6-phospho-D-gluconate <=> D-Glyceraldehyde 3-phosphate + Pyruvate (R05605, EC 4.1.2.14). Catalysed by 2-dehydro-3-deoxyphosphogluconate aldolase / (4S)-4-hydroxy-2-oxoglutarate aldolase: IY59_05895; 2-dehydro-3-deoxy-phosphogluconate aldolase: IY59_18960.

Formaldehyde assimilation, ribulose monophosphate pathway (module M00345, partly present):
(1) D-Ribulose 5-phosphate + Formaldehyde <=> D-arabino-Hex-3-ulose 6-phosphate. Reaction R05338. No gene is listed for this step.
(2) D-arabino-Hex-3-ulose 6-phosphate <=> D-Fructose 6-phosphate. Reaction R05339. No gene is listed for this step.
(3) D-Fructose 6-phosphate => D-Fructose 1,6-bisphosphate. ATP + D-Fructose 6-phosphate <=> ADP + D-Fructose 1,6-bisphosphate (R00756, EC 2.7.1.11). Catalysed by 6-phosphofructokinase 1: IY59_20410; 6-phosphofructokinase 2: IY59_09095.
(4) D-Fructose 1,6-bisphosphate <=> D-Glyceraldehyde 3-phosphate. D-Fructose 1,6-bisphosphate <=> Glycerone phosphate + D-Glyceraldehyde 3-phosphate (R01068, EC 4.1.2.13). Catalysed by fructose-bisphosphate aldolase, class II: IY59_15400; fructose-bisphosphate aldolase, class I: IY59_11090.

Further reactions:
- D-Ribose 5-phosphate <=> 5-Phospho-alpha-D-ribose 1-diphosphate. ATP + D-Ribose 5-phosphate <=> AMP + 5-Phospho-alpha-D-ribose 1-diphosphate (R01049, EC 2.7.6.1). Catalysed by ribose-phosphate pyrophosphokinase: IY59_06630.
- 2-Dehydro-3-deoxy-D-gluconate => 2-Dehydro-3-deoxy-6-phospho-D-gluconate. ATP + 2-Dehydro-3-deoxy-D-gluconate <=> ADP + 2-Dehydro-3-deoxy-6-phospho-D-gluconate (R01541, EC 2.7.1.45). Catalysed by 2-dehydro-3-deoxygluconokinase: IY59_18155.
- D-Fructose 1,6-bisphosphate => D-Fructose 6-phosphate. D-Fructose 1,6-bisphosphate + H2O <=> D-Fructose 6-phosphate + Orthophosphate (R00762, EC 3.1.3.11). Catalysed by fructose-1,6-bisphosphatase II: IY59_20525; fructose-1,6-bisphosphatase I: IY59_22160.
- alpha-D-Glucose 6-phosphate <=> beta-D-Fructose 6-phosphate (R02740, EC 5.3.1.9). Catalysed by glucose-6-phosphate isomerase: pgi.
- D-Gluconic acid => 6-Phospho-D-gluconate. ATP + D-Gluconic acid <=> ADP + 6-Phospho-D-gluconate (R01737, EC 2.7.1.12). Catalysed by gluconokinase: gntK (IY59_17795), idnK (IY59_22425).
- D-Gluconic acid <=> 2-Keto-D-gluconic acid. D-Gluconic acid + NADP+ <=> 2-Keto-D-gluconic acid + NADPH + H+ (R01739, EC 1.1.1.215). Catalysed by glyoxylate/hydroxypyruvate/2-ketogluconate reductase: IY59_18350.
- D-Ribose <=> D-Ribose 5-phosphate. ATP + D-Ribose <=> ADP + D-Ribose 5-phosphate (R01051, EC 2.7.1.15). Catalysed by ribokinase: IY59_19060, IY59_19535.
- alpha-D-Ribose 1-phosphate <=> D-Ribose 5-phosphate (R01057, EC 5.4.2.2, 5.4.2.7). Catalysed by phosphoglucomutase: IY59_03460; phosphopentomutase: IY59_22950.
- 2-Deoxy-D-ribose 1-phosphate <=> 2-Deoxy-D-ribose 5-phosphate (R02749, EC 5.4.2.7). Catalysed by phosphopentomutase: IY59_22950.
- 2-Deoxy-D-ribose 5-phosphate <=> D-Glyceraldehyde 3-phosphate. 2-Deoxy-D-ribose 5-phosphate <=> D-Glyceraldehyde 3-phosphate + Acetaldehyde (R01066, EC 4.1.2.4). Catalysed by deoxyribose-phosphate aldolase: IY59_22940.
- Deoxyribose <=> 2-Deoxy-D-ribose 5-phosphate. 2-Deoxy-D-ribose 5-phosphate + ADP <=> Deoxyribose + ATP (R02750, EC 2.7.1.15, 2.7.1.229). Catalysed by ribokinase: IY59_19060, IY59_19535.
- D-Glucose => D-Glucono-1,5-lactone. D-Glucose + Ubiquinone <=> D-Glucono-1,5-lactone + Ubiquinol (R06620, EC 1.1.5.2). Catalysed by quinoprotein glucose dehydrogenase: IY59_00890.
- 2-Amino-2-deoxy-D-gluconate => D-Glucosaminate-6-phosphate. 2-Amino-2-deoxy-D-gluconate + Protein N(pi)-phospho-L-histidine <=> D-Glucosaminate-6-phosphate + Protein histidine (R10407, EC 2.7.1.203). Catalysed by D-glucosaminate PTS system EIIA component: IY59_18985; D-glucosaminate PTS system EIIB component: IY59_18980; D-glucosaminate PTS system EIIC component: IY59_18975; D-glucosaminate PTS system EIID component: IY59_18970.
- D-Glucosaminate-6-phosphate => 2-Dehydro-3-deoxy-6-phospho-D-gluconate. D-Glucosaminate-6-phosphate <=> 2-Dehydro-3-deoxy-6-phospho-D-gluconate + Ammonia (R10408, EC 4.3.1.29). Catalysed by D-glucosaminate-6-phosphate ammonia-lyase: IY59_18965.

Modules complete in this genome:
- Glucuronate degradation, glucuronate => pyruvate + glyceraldehyde-3P (M00061)
- Pentose phosphate pathway (Pentose phosphate cycle) (M00004)
- PRPP biosynthesis, ribose-5P => PRPP (M00005)
- Pentose phosphate pathway, oxidative phase, glucose-6P => ribulose-5P (M00006)
- Pentose phosphate pathway, non-oxidative phase, fructose-6P => ribose-5P (M00007)
- Entner-Doudoroff pathway, glucose-6P => glyceraldehyde-3P + pyruvate (M00008)
